A KEGG organism pathway
Organism: Ciona intestinalis (yellow sea squirt) (Eukaryotes > Animals > other Chordates > Tunicates)
Projected from a reference pathway through KEGG orthologs, so not all of it need apply to this organism.

Reaction sequence 1
(1) D-Fructose 6-phosphate => D-Glucosamine 6-phosphate. L-Glutamine + D-Fructose 6-phosphate <=> L-Glutamate + D-Glucosamine 6-phosphate (R00768, EC 2.6.1.16). Catalysed by glutamine---fructose-6-phosphate transaminase (isomerizing): 100178558.
(2) D-Glucosamine 6-phosphate => N-Acetyl-D-glucosamine 6-phosphate. Acetyl-CoA + D-Glucosamine 6-phosphate <=> CoA + N-Acetyl-D-glucosamine 6-phosphate (R02058, EC 2.3.1.4). Catalysed by glucosamine-phosphate N-acetyltransferase: 100187046.
(3) N-Acetyl-D-glucosamine 6-phosphate <=> N-Acetyl-alpha-D-glucosamine 1-phosphate (R08193, EC 5.4.2.3). Catalysed by phosphoacetylglucosamine mutase: 100184742.
(4) N-Acetyl-alpha-D-glucosamine 1-phosphate => UDP-N-acetyl-alpha-D-glucosamine. UTP + N-Acetyl-alpha-D-glucosamine 1-phosphate <=> Diphosphate + UDP-N-acetyl-alpha-D-glucosamine (R00416, EC 2.7.7.23). Catalysed by UDP-N-acetylglucosamine/UDP-N-acetylgalactosamine diphosphorylase: 100175591.

Reaction sequence 2
(1) alpha-D-Glucose => alpha-D-Glucose 6-phosphate. ATP + alpha-D-Glucose <=> ADP + alpha-D-Glucose 6-phosphate (R01786, EC 2.7.1.1). Catalysed by hexokinase: 100177490, 100180240, 100187143.
(2) alpha-D-Glucose 6-phosphate => D-Glucose 1-phosphate. D-Glucose 1-phosphate <=> alpha-D-Glucose 6-phosphate (R00959, EC 5.4.2.2). Catalysed by phosphoglucomutase: 100178660; phosphoglucomutase / phosphopentomutase: 100185650.
(3) D-Glucose 1-phosphate => UDP-glucose. UTP + D-Glucose 1-phosphate <=> Diphosphate + UDP-glucose (R00289, EC 2.7.7.9). Catalysed by UTP--glucose-1-phosphate uridylyltransferase: 100184955.

Reaction sequence 3
(1) D-Mannose => D-Mannose 6-phosphate. ATP + D-Mannose <=> ADP + D-Mannose 6-phosphate (R01326, EC 2.7.1.1). Catalysed by hexokinase: 100177490, 100180240, 100187143.
(2) D-Mannose 6-phosphate <=> D-Mannose 1-phosphate (R01818, EC 5.4.2.8). Catalysed by phosphomannomutase: 100177626.
(3) D-Mannose 1-phosphate => GDP-mannose. GTP + D-Mannose 1-phosphate <=> Diphosphate + GDP-mannose (R00885, EC 2.7.7.13). Catalysed by mannose-1-phosphate guanylyltransferase: 100183658, 100187376, 113475773.

Reaction sequence 4
(1) alpha-D-Galactose => alpha-D-Galactose 1-phosphate. ATP + alpha-D-Galactose <=> ADP + alpha-D-Galactose 1-phosphate (R01092, EC 2.7.1.6). Catalysed by galactokinase: 100177329.
(2) alpha-D-Galactose 1-phosphate => UDP-alpha-D-galactose. UDP-glucose + alpha-D-Galactose 1-phosphate <=> D-Glucose 1-phosphate + UDP-alpha-D-galactose (R00955, EC 2.7.7.12). Catalysed by UDPglucose--hexose-1-phosphate uridylyltransferase: 100185725, 108950086.

Reaction sequence 5
(1) GDP-mannose => GDP-4-dehydro-6-deoxy-D-mannose. GDP-mannose <=> GDP-4-dehydro-6-deoxy-D-mannose + H2O (R00888, EC 4.2.1.47). Catalysed by GDPmannose 4,6-dehydratase: 100182733.
(2) GDP-4-dehydro-6-deoxy-D-mannose => GDP-L-fucose. GDP-L-fucose + NADP+ <=> GDP-4-dehydro-6-deoxy-D-mannose + NADPH + H+ (R05692, EC 1.1.1.271). Catalysed by GDP-L-fucose synthase: 100180068, 100181509.

Reaction sequence 6
(1) UDP-glucose <=> UDP-alpha-D-galactose (R00291, EC 5.1.3.2). Catalysed by UDP-glucose 4-epimerase: 100177170, 100182970, 100183543, 100187024.
(2) UDP-alpha-D-galactose <=> UDP-alpha-D-galactofuranose (R00505, EC 5.4.99.9). Catalysed by UDP-galactopyranose mutase: 100179743, 113474273; UDP-galactopyranose mutase: 100178869.

Reaction sequence 7
(1) L-Fucose => L-Fucose 1-phosphate. ATP + L-Fucose <=> ADP + L-Fucose 1-phosphate (R03161, EC 2.7.1.52). Catalysed by fucokinase: 100182438.
(2) L-Fucose 1-phosphate => GDP-L-fucose. GTP + L-Fucose 1-phosphate <=> Diphosphate + GDP-L-fucose (R01951, EC 2.7.7.30). Catalysed by fucose-1-phosphate guanylyltransferase: 100176066.

Reaction sequence 8 (genes listed for only part of it)
(1) UDP-glucose => UDP-glucuronate. UDP-glucose + H2O + 2 NAD+ <=> UDP-glucuronate + 2 NADH + 2 H+ (R00286, EC 1.1.1.22). Catalysed by UDPglucose 6-dehydrogenase: 100178373.
(2) UDP-glucuronate => UDP-D-xylose. UDP-glucuronate <=> UDP-D-xylose + CO2 (R01384, EC 4.1.1.35). Catalysed by UDP-glucuronate decarboxylase: 100178328.
(3) UDP-D-xylose <=> UDP-L-arabinose. Reaction R01473. No gene is listed for this step.

Further reactions
* N-Acetylneuraminate <=> CMP-N-acetylneuraminate. CTP + N-Acetylneuraminate <=> Diphosphate + CMP-N-acetylneuraminate (R01117, EC 2.7.7.43). Catalysed by N-acylneuraminate/3-deoxy-D-glycero-D-galacto-nononate cytidylyltransferase: cmas (100101814).
* D-Fructose 6-phosphate <=> D-Mannose 6-phosphate. D-Mannose 6-phosphate <=> D-Fructose 6-phosphate (R00772, EC 5.3.1.8). Catalysed by mannose-6-phosphate isomerase: 100179626.
* N-Acetyl-alpha-D-galactosamine 1-phosphate => UDP-N-acetyl-D-galactosamine. UTP + N-Acetyl-alpha-D-galactosamine 1-phosphate <=> Diphosphate + UDP-N-acetyl-D-galactosamine (R10183, EC 2.7.7.83). Catalysed by UDP-N-acetylglucosamine/UDP-N-acetylgalactosamine diphosphorylase: 100175591.
* 3-Deoxy-D-glycero-D-galacto-non-2-ulopyranosonate => CMP-3-deoxy-D-glycero-D-galacto-non-2-ulopyranosonate. CTP + 3-Deoxy-D-glycero-D-galacto-non-2-ulopyranosonate <=> Diphosphate + CMP-3-deoxy-D-glycero-D-galacto-non-2-ulopyranosonate (R11441, EC 2.7.7.92). Catalysed by N-acylneuraminate/3-deoxy-D-glycero-D-galacto-nononate cytidylyltransferase: cmas.
* myo-Inositol => D-Glucuronate. myo-Inositol + Oxygen <=> D-Glucuronate + H2O (R01184, EC 1.13.99.1). Catalysed by inositol oxygenase: 100185699.
* N-Acetyl-D-glucosamine => N-Acetyl-D-glucosamine 6-phosphate. ATP + N-Acetyl-D-glucosamine <=> ADP + N-Acetyl-D-glucosamine 6-phosphate (R01201, EC 2.7.1.59). Catalysed by N-acetylglucosamine kinase: 100183285.
* alpha-D-Glucose 6-phosphate <=> D-Fructose 6-phosphate (R13199, EC 5.3.1.9). Catalysed by glucose-6-phosphate isomerase: 100176498.
* UDP-L-arabinose <=> UDP-L-arabinofuranose (R09009, EC 5.4.99.9). Catalysed by UDP-galactopyranose mutase: 100179743, 113474273.
* D-Fructose => D-Fructose 6-phosphate. ATP + D-Fructose <=> ADP + D-Fructose 6-phosphate (R00760, EC 2.7.1.1). Catalysed by hexokinase: 100177490, 100180240, 100187143.
* D-Glucosamine => D-Glucosamine 6-phosphate. ATP + D-Glucosamine <=> ADP + D-Glucosamine 6-phosphate (R01961, EC 2.7.1.1). Catalysed by hexokinase: 100177490, 100180240, 100187143.
* N-Acetyl-D-galactosamine => N-Acetyl-alpha-D-galactosamine 1-phosphate. N-Acetyl-D-galactosamine + ATP <=> N-Acetyl-alpha-D-galactosamine 1-phosphate + ADP (R08967, EC 2.7.1.157). Catalysed by N-acetylgalactosamine kinase: 100178740.

The pathway described above: Biosynthesis of nucleotide sugars - Ciona intestinalis (yellow sea squirt)
KEGG pathway cin01250
Class: Pathway map

Modules complete in this genome
* UDP-Glc biosynthesis, Glc => UDP-Glc (M00549)
* UDP-Gal biosynthesis, Gal => UDP-Gal (M00554)
* UDP-GlcNAc biosynthesis, eukaryotes, Fru-6P => UDP-GlcNAc (M00892)
* GDP-L-Fuc biosynthesis, GDP-Man => GDP-L-Fuc (M01016)
* UDP-Galf biosynthesis, UDP-Glc => UDP-Galf (M01004)
* UDP-GlcNAc biosynthesis, GlcNAc => UDP-GlcNAc (M01003)
* GDP-Man biosynthesis, Man => GDP-Man (M01015)
* GDP-L-Fuc biosynthesis, L-Fuc => GDP-L-Fuc (M01001)
* GDP-Man biosynthesis, Fru-6P => GDP-Man (M01000)
